S. aureus iSB619 (zakandrewking/Theseus): Fructose and Mannose Metabolism
Organism: Staphylococcus aureus subsp. aureus N315
7 reactions and 10 genes.

reaction | equation | compartment | EC | gene rule | PMID
FRUpts: D-fructose transport via PEP:Pyr PTS | D-Fructose [extraorganism] + Phosphoenolpyruvate [cytosol] → D-Fructose 1-phosphate [cytosol] + Pyruvate [cytosol] | several | - | SA0655 | -
FRUK: fructose-1-phosphate kinase | ATP + D-Fructose 1-phosphate → ADP + D-Fructose 1,6-bisphosphate + H+ | cytosol | 2.7.1.56 | SA0654 | -
MANpts: D-mannose transport via PEP:Pyr PTS | D-Mannose [extraorganism] + Phosphoenolpyruvate [cytosol] → D-Mannose 6-phosphate [cytosol] + Pyruvate [cytosol] | several | - | SA2434 | -
MAN6PI: mannose-6-phosphate isomerase | D-Mannose 6-phosphate ⇌ D-Fructose 6-phosphate | cytosol | 5.3.1.8 | SA1945 or SA2435 | -
PMANM: phosphomannomutase | D-Mannose 1-phosphate ⇌ D-Mannose 6-phosphate | cytosol | 5.4.2.8 | SA2279 | -
MNLpts: mannitol transport via PEP:Pyr PTS | D-Mannitol [extraorganism] + Phosphoenolpyruvate [cytosol] → D-Mannitol 1-phosphate [cytosol] + Pyruvate [cytosol] | several | - | (SA1960) and (SA1962) | -
SBTD_Dr: D-sorbitol dehydrogenase (R) | NAD+ + D-Sorbitol ⇌ D-Fructose + H+ + NADH | cytosol | 1.1.1.14 | SA0239 or SA0240 | -

Genes: SA0654, SA0655, SA1945, SA2435, SA2434, SA1960, SA1962, SA2279, SA0239, SA0240